# ABC transporters - Actinoplanes sp. OR16
KEGG pathway acte02010
Organism: Actinoplanes sp. OR16 (Prokaryotes > Bacteria > Actinomycetota > Actinoplanes)
Derived from the reference map by orthology, which does not show that the pathway is active here.
Only part of this genome's gene assignments is listed here.
Class: Environmental Information Processing > Membrane transport

Interactions and regulation (reference wiring, genes placed by orthology):
  Orthophosphate is linked to the complex of ACTI_17010 [pstA] + ACTI_17020 [pstC] + ACTI_17030 [pstS] (relation type not given).
  Teichoic acid is linked to the complex of ACTI_24810 [tagH] + ACTI_24820 [tagG] (relation type not given).
  Taurine is linked to the complex of ACTI_56740 [tauB] + ACTI_56730 [tauA] (relation type not given).
  Alkanesulfonate is linked to the complex of ssuB_2 + ssuC_1/ssuC_4/ACTI_48290 [ssuC] (relation type not given).
  Lipo-oligosaccharide is linked to ACTI_33160 [nodI] (relation type not given).
  Oleandomycin is linked to the complex of ACTI_83190 [oleC4] + ACTI_83200 [oleC5] (relation type not given).
  Spermidine/Putrescine is linked to the complex of ACTI_56200 [potA] + ACTI_56220 [potB] + ACTI_56230 [potC] + ACTI_48640 [potD] (relation type not given).
  L-Glutamate is linked to the complex of ACTI_09360 [gluA] + ACTI_09380 [gluC] + ACTI_09370 [gluB] (relation type not given).
  Maltose/Maltodextrin is linked to ACTI_24740 [msmX] (relation type not given).
  Betaine/Choline/L-Proline is linked to ACTI_54900 [proW] (relation type not given).
  Betaine/Choline/L-Proline is linked to the complex of ACTI_76500 [opuA] + ACTI_76470 [opuC] (relation type not given).
  Galactose oligosaccharide/Cyclomaltodextrin/Maltodextrin is linked to the complex of ACTI_24740 [msmX] + ACTI_01610 [ganQ] + ACTI_01620 [ganP] + ACTI_01630 [cycB] (relation type not given).
  L-Valine/L-Leucine/L-Isoleucine is linked to the complex of livM_1/livM_2 + livH/ACTI_36920 [livH] + livK-1/ACTI_36960 [livK]/ACTI_84450 [livK] (relation type not given).
  Melibiose/Raffinose/Isomaltotriose is linked to the complex of ACTI_24740 [msmX] + ACTI_50150 [msmG]/ACTI_51300 [msmG]/ACTI_55820 [msmG] + msmF_1 group (msmF_1, ACTI_50130 [msmF], ACTI_51310 [msmF], ACTI_55810 [msmF], ACTI_56350 [msmF]) (relation type not given).
  Mannitol/D-Sorbitol is linked to ACTI_24740 [msmX] (relation type not given).
  D-Methionine is linked to the complex of metN + ACTI_48500 [metI] + ACTI_48510 [metQ] (relation type not given).
  Urea is linked to the complex of ACTI_33400 [urtE] + ACTI_33410 [urtD] + ACTI_33420 [urtC] + ACTI_33430 [urtB] + ACTI_33440 [urtA]/ACTI_33860 [urtA] (relation type not given).
  Sucrose/Maltose/alpha,alpha-Trehalose is linked to the complex of ACTI_76190 [aglE] + ACTI_24740 [msmX] + ACTI_76200 [aglF] (relation type not given).
  Aldotetraouronic acid is linked to the complex of ACTI_30690 [lplC] + ACTI_30670 [lplA] (relation type not given).
  Oligopeptide is linked to the complex of ACTI_27880 [oppF] + ACTI_27860 [oppC] + ACTI_27850 [oppB] + ACTI_27840 [oppA] (relation type not given).
  alpha,alpha-Trehalose/Maltose is linked to the complex of ACTI_59590 [thuG] + ACTI_59600 [thuF] (relation type not given).
  N-Acetyl-D-glucosamine is linked to ACTI_43540 [ngcF] (relation type not given).
  Cellobiose is linked to the complex of ACTI_24740 [msmX] + ACTI_11410 [cebG] + ACTI_11420 [cebF] + cebE (relation type not given).
  alpha-1,5-L-Arabinobiose/alpha-1,5-L-Arabinotriose/alpha-1,5-L-Arabinotetraose is linked to ACTI_24740 [msmX] (relation type not given).
  Chitobiose is linked to the complex of ACTI_38680 [dasB] + ACTI_24740 [msmX] (relation type not given).
  Coelichelin/Fe-enterobactin is linked to the complex of ACTI_77820 [fagD] + ACTI_77810 [fepD] + ACTI_53040 [fepC] + ACTI_53030 [fepG] (relation type not given).
  Fe(III)hydroxamate is linked to the complex of ACTI_74580 [fhuD] + ACTI_74570 [fhuC] (relation type not given).
  D-Glucose/D-Mannose is linked to the complex of ACTI_24740 [msmX] + ACTI_06770 [gtsA] (relation type not given).
  Adenosine/Inosine/Uridine is linked to ACTI_14830 [nupB] (relation type not given).
  Zinc cation is linked to the complex of ACTI_32930 [znuC] + ACTI_32920 [znuB] + ACTI_32940 [znuA] (relation type not given).
  D-Xylose is linked to ACTI_27600 [xylH] (relation type not given).
  AI-2/D-Ribose/D-Xylose is linked to rbsB/ACTI_33230 [rbsB] (relation type not given).
  D-Galactofuranose is linked to the complex of ACTI_47970 [ytfQ] + ACTI_47980 [ytfR] + ACTI_47990 [ytfT] (relation type not given).
  Cobalt ion is linked to the complex of cbiQ + cbiM + ACTI_55930 [cbiO] + ACTI_55950 [cbiN] (relation type not given).
  Nickel is linked to the complex of cbiQ + cbiM + ACTI_55930 [cbiO] (relation type not given).
  Biotin is linked to ACTI_19130 [bioY] (relation type not given).
  D-Fructose is linked to the complex of ACTI_25470 [frcA] + ACTI_25460 [frcC] (relation type not given).
  D-Rhamnose is linked to the complex of rbsA1/rbsA + ACTI_56070 [rhaQ] + rbsC + ACTI_56100 [rhaS] (relation type not given).
  Biotin is linked to ACTI_19130 [bioY] (relation type not given).

Genes:
  livH (ACTI_13870): branched-chain amino acid ABC transporter permease [K01997]
  ACTI_36920: hypothetical protein [K01997]
  livM_1 (ACTI_13880): branched-chain amino acid ABC transporter permease [K01998]
  livM_2 (ACTI_81390): branched-chain amino acid ABC transporter permease [K01998]
  ACTI_36960: amino acid ABC transporter substrate-binding protein [K01999]
  livK-1 (ACTI_81430): branched-chain amino acid ABC transporter substrate-binding protein [K01999]
  ACTI_84450: hypothetical protein [K01999]
  ACTI_54900: glycine betaine/proline transport system permease protein [K02001]
  ACTI_55930: cobalt/nickel transport system ATP-binding protein [K02006]
  cbiM (ACTI_55960): cobalt/nickel transport system permease protein [K02007]
  cbiQ (ACTI_55940): cobalt/nickel transport system permease protein [K02008]
  ACTI_55950: cobalt/nickel transport protein [K02009]
  ACTI_17020: phosphate transport system permease protein [K02037]
  ACTI_17010: phosphate transport system permease protein [K02038]
  ACTI_17030: phosphate transport system substrate-binding protein [K02040]
  metN (ACTI_48490): D-methionine transport system ATP-binding protein [K02071]
  ACTI_48500: D-methionine transport system permease protein [K02072]
  ACTI_48510: D-methionine transport system substrate-binding protein [K02073]
  ACTI_19130: biotin transport system substrate-specific component [K03523]
  ACTI_76470: osmoprotectant transport system substrate-binding protein [K05845]
  ACTI_76500: osmoprotectant transport system ATP-binding protein [K05847; EC 7.6.2.9]
  ACTI_24820: teichoic acid transport system permease protein [K09692]
  ACTI_24810: teichoic acid transport system ATP-binding protein [K09693; EC 7.5.2.4]
  ACTI_33160: lipooligosaccharide transport system ATP-binding protein [K09695]
  ftsX (ACTI_29520): cell division transport system permease protein [K09811]
  ACTI_29510: cell division transport system ATP-binding protein [K09812]
  ACTI_32940: zinc transport system substrate-binding protein [K09815]
  ACTI_32920: zinc transport system permease protein [K09816]
  ACTI_32930: zinc transport system ATP-binding protein [K09817; EC 7.2.2.20]
  ACTI_09370: glutamate transport system substrate-binding protein [K10005]
  ACTI_09380: glutamate transport system permease protein [K10006]
  ACTI_09360: glutamate transport system ATP-binding protein [K10008; EC 7.4.2.1]
  ACTI_24740: sugar ABC transporter ATP-binding protein [K10112; EC 7.5.2.-]
  msmF_1 (ACTI_39450): sugar ABC transporter permease [K10118]
  ACTI_50130: ABC transporter permease [K10118]
  ACTI_51310: sugar ABC transporter permease [K10118]
  ACTI_55810: ABC transporter permease [K10118]
  ACTI_56350: ABC transporter [K10118]
  ACTI_50150: hypothetical protein [K10119]
  ACTI_51300: sugar ABC transporter permease [K10119]
  ACTI_55820: ABC transporter permease [K10119]
  ACTI_43540: sugar ABC transporter permease [K10201]
  ACTI_76190: alpha-glucoside transport system substrate-binding protein [K10232]
  ACTI_76200: alpha-glucoside transport system permease protein [K10233]
  ACTI_59600: trehalose/maltose transport system permease protein [K10237]
  ACTI_59590: trehalose/maltose transport system permease protein [K10238]
  cebE (ACTI_11430): cellobiose transport system substrate-binding protein [K10240]
  ACTI_11420: cellobiose transport system permease protein [K10241]
  ACTI_11410: cellobiose transport system permease protein [K10242]
  ACTI_33230: ribose transport system substrate-binding protein [K10439]
  rbsB (ACTI_78010): ribose transport system substrate-binding protein [K10439]
  ACTI_27600: D-xylose transport system permease protein [K10544]
  chvE (ACTI_72840): putative multiple sugar transport system substrate-binding protein [K10546]
  xylF (ACTI_77170): putative multiple sugar transport system substrate-binding protein [K10546]
  ACTI_84380: putative multiple sugar transport system substrate-binding protein [K10546]
  ACTI_72820: putative multiple sugar transport system permease protein [K10547]
  xylH (ACTI_77150): putative multiple sugar transport system permease protein [K10547]
  xylG_1 (ACTI_72830): putative multiple sugar transport system ATP-binding protein [K10548; EC 7.5.2.-]
  xylG_2 (ACTI_77160): putative multiple sugar transport system ATP-binding protein [K10548; EC 7.5.2.-]
  ACTI_25460: fructose transport system permease protein [K10553]
  ACTI_25470: fructose transport system ATP-binding protein [K10554]
  ACTI_56100: rhamnose transport system substrate-binding protein [K10559]
  rbsC (ACTI_56080): rhamnose transport system permease protein [K10560]
  ACTI_56070: rhamnose transport system permease protein [K10561]
  rbsA1 (ACTI_56090): rhamnose transport system ATP-binding protein [K10562; EC 7.5.2.-]
  rbsA (ACTI_78030): rhamnose transport system ATP-binding protein [K10562; EC 7.5.2.-]
  ACTI_47980: galactofuranose transport system ATP-binding protein [K10820; EC 7.5.2.9]
  ACTI_27880: ABC transporter ATP-binding protein [K10823]
  ACTI_74570: ferric hydroxamate transport system ATP-binding protein [K10829; EC 7.2.2.16]
  ACTI_56740: taurine transport system ATP-binding protein [K10831; EC 7.6.2.7]
  ACTI_48640: polyamine-binding lipoprotein [K11069]
  ACTI_56230: spermidine/putrescine transport system permease protein [K11070]
  ACTI_56220: spermidine/putrescine transport system permease protein [K11071]
  ACTI_56200: spermidine/putrescine transport system ATP-binding protein [K11072; EC 7.6.2.11]
  ACTI_33440: urea ABC transporter substrate-binding protein [K11959]
  ACTI_33860: hypothetical protein [K11959]
  ACTI_33430: urea transport system permease protein [K11960]
  ACTI_33420: urea transport system permease protein [K11961]
  ACTI_33410: urea transport system ATP-binding protein [K11962]
  ACTI_33400: urea transport system ATP-binding protein [K11963]
  ACTI_56730: taurine transport system substrate-binding protein [K15551]
  ssuC_1 (ACTI_13520): sulfonate transport system permease protein [K15554]
  ACTI_48290: sulfonate transport system permease protein [K15554]
  ssuC_4 (ACTI_58460): sulfonate transport system permease protein [K15554]
  ssuB_2 (ACTI_58450): aliphatic sulfonates import ATP-binding protein SsuB [K15555; EC 7.6.2.14]
  ACTI_27840: oligopeptide transport system substrate-binding protein [K15580]
  ACTI_27850: oligopeptide transport system permease protein [K15581]
  ACTI_27860: oligopeptide transport system permease protein [K15582]
  ACTI_01630: arabinogalactan oligomer / maltooligosaccharide transport system substrate-binding protein [K15770]
  ACTI_01620: arabinogalactan oligomer / maltooligosaccharide transport system permease protein [K15771]
  ACTI_01610: arabinogalactan oligomer / maltooligosaccharide transport system permease protein [K15772]
  ACTI_72930: ATP-binding cassette, subfamily C, bacterial CydD [K16013]
  ACTI_75200: ATP-binding cassette, subfamily C, bacterial CydCD [K16014]
  ACTI_06770: glucose/mannose transport system substrate-binding protein [K17315]
  ACTI_30670: putative aldouronate transport system substrate-binding protein [K17318]
  ACTI_30690: putative aldouronate transport system permease protein [K17320]
  ACTI_38680: sugar ABC transporter permease [K17330]
  ACTI_83190: oleandomycin transport system ATP-binding protein [K18232]
  ACTI_83200: oleandomycin transport system permease protein [K18233]
  ACTI_06660: ATP-binding cassette, subfamily B, multidrug efflux pump [K18887]
  ACTI_06670: ATP-binding cassette, subfamily B, multidrug efflux pump [K18888]
  ACTI_77810: iron ABC transporter permease [K23186]
  ACTI_53030: ABC transporter permease [K23187]
  ACTI_53040: iron-dicitrate ABC transporter ATP-binding protein [K23188; EC 7.2.2.17, 7.2.2.-]
  ACTI_74580: ferric hydroxamate transport system substrate-binding protein [K23227]
  ACTI_47970: galactofuranose transport system substrate-binding protein [K23508]
  ACTI_47990: sugar ABC transporter permease [K23509]
  ACTI_14830: hypothetical protein [K23535]
  ACTI_77820: ABC transporter substrate-binding protein [K25286]
